2702.492 (emmamglass/bacterialvaginosis_interactions): Aminobenzoate degradation
Organism: Gardnerella vaginalis
3 reactions and 3 genes.
The model file names no subsystems; reactions are grouped by the subsystem or pathway that their identifiers have in BiGG, VMH, KEGG or MetaCyc, so a group may be only a fragment of its pathway.
Identifiers like vei:Veis_0353 are KEGG genes, often of other species, which seem to stand in for this genome's matching genes.

1. nitrosobenzene:NADP+ oxidoreductase, EC 1.7.1.-
   Nitrobenzol + NADPH + H+ <=> Nitrosobenzene + H2O + NADP  (cytosol)
   Genes: ag:AAK26512

2. hydroxylaminobenzene:NADP+ oxidoreductase, EC 1.7.1.-
   NADPH + H+ + Nitrosobenzene <=> N-Hydroxyarylamine + NADP  (cytosol)
   Genes: ag:AAK26512

3. Acylamide aminohydrolase, EC 3.5.1.4
   Benzamide + H2O => Benzoate + NH3  (cytosol)
   Genes: vei:Veis_0353 or lagg:B0E33_10030